Purine conversions in Shewanella frigidimarina NCIMB 400
Subsystem of Shewanella_frigidimarina_NCIMB_400_SEED_model (yw595/SEED), a genome-scale metabolic model of Shewanella frigidimarina NCIMB 400. It holds 30 reactions and 18 genes.

- ATP + AMP <-> 2 ADP in the cytosol. ATP:AMP phosphotransferase (EC 2.7.4.3), encoded by peg.1491.
- H2O + dGMP -> Phosphate + H+ + Deoxyguanosine in the cytosol. 2'-Deoxyguanosine 5'-monophosphate phosphohydrolase (EC 3.1.3.5), encoded by (peg.1061) or (peg.2229).
- H2O + dGTP <-> H+ + Deoxyguanosine + Triphosphate in the cytosol. dGTP triphosphohydrolase (EC 3.1.5.1), encoded by peg.1843.
- ATP + dAMP <-> ADP + dADP in the cytosol. ATP:AMP phosphotransferase (EC 2.7.4.3), encoded by peg.1491.
- H2O + dAMP -> Phosphate + H+ + Deoxyadenosine in the cytosol. 2'-Deoxyadenosine 5'-monophosphate phosphohydrolase (EC 3.1.3.5), encoded by (peg.1061) or (peg.2229).
- H2O + H+ + Deoxyadenosine -> NH3 + Deoxyinosine in the cytosol. Deoxyadenosine aminohydrolase (EC 3.5.4.4), encoded by peg.41.
- Phosphate + H+ + Deoxyinosine <-> HYXN + deoxyribose-1-phosphate in the cytosol. Deoxyinosine:orthophosphate ribosyltransferase (EC 2.4.2.4), encoded by peg.957.
- H2O + Inosine <-> D-Ribose + HYXN in the cytosol. Inosine ribohydrolase (EC 3.2.2.1), encoded by (peg.3268) or (peg.3836).
- H2O + Adenosine <-> D-Ribose + Adenine in the cytosol. Adenosine ribohydrolase (EC 3.2.2.1), encoded by (peg.3268) or (peg.3836).
- H2O + Guanosine <-> D-Ribose + Guanine in the cytosol. Guanosine ribohydrolase (EC 3.2.2.1), encoded by (peg.3268) or (peg.3836).
- H2O + Xanthosine <-> D-Ribose + XAN in the cytosol. Xanthosine ribohydrolase (EC 3.2.2.1), encoded by (peg.3268) or (peg.3836).
- Phosphate + H+ + Xanthosine <-> XAN + Ribose 1-phosphate in the cytosol. Xanthosine:orthophosphate ribosyltransferase (EC 2.4.2.-, 2.4.2.1), encoded by peg.957.
- Phosphate + H+ + Inosine <-> HYXN + Ribose 1-phosphate in the cytosol. inosine:orthophosphate ribosyltransferase (EC 2.4.2.15), encoded by peg.957.
- PRPP + HYXN -> PPi + IMP in the cytosol. IMP:pyrophosphate phosphoribosyltransferase (EC 2.4.2.8), encoded by (peg.3103) or (peg.779).
- ATP + Inosine <-> ADP + IMP in the cytosol. ATP:inosine 5'-phosphotransferase (EC 2.7.1.73), encoded by peg.1492.
- H2O + NAD + IMP <-> NADH + H+ + XMP in the cytosol. IMP:NAD+ oxidoreductase (EC 1.1.1.205), encoded by (peg.1086) or (peg.3008).
- H2O + ATP + L-Glutamine + XMP -> PPi + AMP + L-Glutamate + H+ + GMP in the cytosol. Xanthosine-5'-phosphate:L-glutamine amido-ligase (AMP-forming) (EC 6.3.5.2), encoded by peg.1087.
- H2O + GMP -> Phosphate + H+ + Guanosine in the cytosol. Guanosine 5'-monophosphate phosphohydrolase (EC 3.1.3.5), encoded by (peg.1061) or (peg.2229).
- ATP + Guanosine <-> ADP + GMP in the cytosol. ATP:inosine 5'-phosphotransferase (EC 2.7.1.73), encoded by peg.1492.
- Phosphate + H+ + Guanosine <-> Guanine + Ribose 1-phosphate in the cytosol. guanosine:orthophosphate ribosyltransferase (EC 2.4.2.15), encoded by peg.957.
- PRPP + Guanine -> PPi + GMP in the cytosol. GMP:pyrophosphate phosphoribosyltransferase (EC 2.4.2.7), encoded by (peg.3103) or (peg.779).
- Phosphate + H+ + Adenosine <-> Adenine + Ribose 1-phosphate in the cytosol. Adenosine:orthophosphate ribosyltransferase (EC 2.4.2.1), encoded by peg.957.
- PRPP + Adenine -> PPi + AMP in the cytosol. AMP:pyrophosphate phosphoribosyltransferase (EC 2.4.2.8), encoded by peg.2318.
- H2O + XMP -> Phosphate + H+ + Xanthosine in the cytosol. Xanthosine 5'-phosphate phosphohydrolase (EC 3.1.3.5), encoded by (peg.1061) or (peg.2229).
- GTP + L-Aspartate + IMP -> Phosphate + GDP + 2 H+ + Adenylosuccinate in the cytosol. IMP:L-aspartate ligase (GDP-forming) (EC 6.3.4.4), encoded by peg.3221.
- Adenylosuccinate <-> AMP + Fumarate in the cytosol. N6-(1,2-Dicarboxyethyl)AMP AMP-lyase (EC 4.3.2.2), encoded by peg.2190.
- H2O + IMP -> Phosphate + H+ + Inosine in the cytosol. Inosine 5'-monophosphate phosphohydrolase (EC 3.1.3.5), encoded by (peg.1061) or (peg.2229).
- H2O + AMP -> Phosphate + H+ + Adenosine in the cytosol. Adenosine 5'-monophosphate phosphohydrolase (EC 3.1.3.5), encoded by (peg.1061) or (peg.2229).
- H2O + H+ + Adenosine -> NH3 + Inosine in the cytosol. Adenosine aminohydrolase (EC 3.5.4.4), encoded by peg.41.
- ATP + GDP <-> ADP + GTP in the cytosol. ATP:nucleoside-diphosphate phosphatransferase (EC 2.7.4.6), encoded by peg.2324.